D-Alanine metabolism in Pseudomonas fluorescens (strain Pf0-1)
Subsystem of Path2Models BMID000000141144, a genome-scale metabolic model of Pseudomonas fluorescens (strain Pf0-1). It holds 2 reactions and 5 genes.
The model assigns no subsystems; reactions are grouped by the KEGG pathway of their KEGG reaction, so a group may be only a fragment of its pathway. Arrows are two-way because the pipeline did not curate directions.

1. D-alanine:D-alanine ligase (ADP-forming), EC 6.3.2.4
   H(+) + D-alanyl-D-alanine + ADP + phosphate ⇌ 2 D-alanine zwitterion + ATP  (intracellular)
   Genes: Pfl01_4671 or MetaCyc_GJBD_4738_MONOMER
   KEGG R01150

2. alanine racemase, EC 5.1.1.1
   D-alanine zwitterion ⇌ L-alanine zwitterion  (intracellular)
   Genes: Pfl01_5524 or MetaCyc_GJBD_2541_MONOMER or MetaCyc_GJBD_5612_MONOMER
   KEGG R00401